Tyrosine Biosynthesis (PW327567)

Organism: Leminorella grimontii ATCC 33999 = DSM 5078
Category: Metabolic
Propagated by homology from PW000806

Description:
Tyrosine is one of the amino acid used in protein synthesis. The tyrosine biosynthesis pathways is connected with the chorismate biosynthesis pathway. Chorismate biosynthesis produce the chorismate, which can further be converted to prephenate by T-protein. Combined with cofactor, NAD, prephenate has been further converted to 4-Hydroxyphenylpyruvic acid by T-protein with generated NADH and carbon dioxide. Tyrosine aminotransferase catalyzes 4-Hydroxyphenylpyruvic acid to tyrosine, and also converts glutamic acid to oxoglutaric acid. Tyrosine will be further catalyzed into various molecules such as 2-iminoacetate, p-Cresol, 5'Deoxyadenosine and L-Methionine; or it will be exported from cell via the lysine exporter.